Pathway: Metabolic pathways - Candidatus Nitrosymbiomonas proteolyticus (part 2 of 5)
KEGG pathway npy01100
Organism: Candidatus Nitrosymbiomonas proteolyticus (Prokaryotes > Bacteria > Armatimonadota > Nitrosymbiomonas)
Genes are placed on KEGG's reference pathway by orthology. The organism may not use every step.

C1-unit interconversion, prokaryotes (module M00140, complete in this genome)
4. 10-Formyltetrahydrofolate <=> Tetrahydrofolate. Tetrahydrofolate + Formate + ATP <=> ADP + Orthophosphate + 10-Formyltetrahydrofolate (R00943, EC 6.3.4.3). Catalysed by formate--tetrahydrofolate ligase: NPRO_00700.

Histidine degradation, histidine => N-formiminoglutamate => glutamate (module M00045, complete in this genome)
1. L-Histidine <=> Urocanate. L-Histidine <=> Urocanate + Ammonia (R01168, EC 4.3.1.3). Catalysed by histidine ammonia-lyase: NPRO_15420.
2. Urocanate <=> 4-Imidazolone-5-propanoate. 4-Imidazolone-5-propanoate <=> Urocanate + H2O (R02914, EC 4.2.1.49). Catalysed by urocanate hydratase: NPRO_15410.
3. 4-Imidazolone-5-propanoate <=> N-Formimino-L-glutamate. 4-Imidazolone-5-propanoate + H2O <=> N-Formimino-L-glutamate (R02288, EC 3.5.2.7). Catalysed by imidazolonepropionase: NPRO_15520.
4. N-Formimino-L-glutamate <=> N-Formyl-L-glutamate. Reaction R02286. No gene is listed for this step.
5. N-Formyl-L-glutamate <=> L-Glutamate. Reaction R00525. No gene is listed for this step.
* Alternative to steps 4-5: N-Formimino-L-glutamate <=> L-Glutamate. 5-Formiminotetrahydrofolate + L-Glutamate <=> Tetrahydrofolate + N-Formimino-L-glutamate (R02287, EC 2.1.2.5). Catalysed by glutamate formiminotransferase / 5-formyltetrahydrofolate cyclo-ligase: NPRO_03700; glutamate formiminotransferase / formiminotetrahydrofolate cyclodeaminase: NPRO_15510.

Glycine cleavage system (module M00621, complete in this genome)
1. Glycine + Lipoylprotein <=> [Protein]-S8-aminomethyldihydrolipoyllysine + CO2 (R03425, EC 1.4.4.2). Catalysed by glycine cleavage system P protein (glycine dehydrogenase) subunit 1: NPRO_16510; glycine cleavage system P protein (glycine dehydrogenase) subunit 2: NPRO_16640.
2. [Protein]-S8-aminomethyldihydrolipoyllysine + Tetrahydrofolate <=> Dihydrolipoylprotein + 5,10-Methylenetetrahydrofolate + Ammonia (R04125, EC 2.1.2.10). Catalysed by glycine cleavage system T protein (aminomethyltransferase): NPRO_23450.
3. Dihydrolipoylprotein <=> Lipoylprotein. Dihydrolipoylprotein + NAD+ <=> Lipoylprotein + NADH + H+ (R03815, EC 1.8.1.4). Catalysed by dihydrolipoyl dehydrogenase: NPRO_03600.
4. From the substrate of step 2: Glycine + Tetrahydrofolate <=> Ammonia + 5,10-Methylenetetrahydrofolate. Glycine + Tetrahydrofolate + NAD+ <=> 5,10-Methylenetetrahydrofolate + Ammonia + CO2 + NADH + H+ (R01221, EC 1.4.1.27). Catalysed by glycine cleavage system P protein (glycine dehydrogenase) subunit 1: NPRO_16510; glycine cleavage system P protein (glycine dehydrogenase) subunit 2: NPRO_16640; dihydrolipoyl dehydrogenase: NPRO_03600; glycine cleavage system T protein (aminomethyltransferase): NPRO_23450; glycine cleavage system H protein: NPRO_16500.

Leucine biosynthesis, 2-oxoisovalerate => 2-oxoisocaproate (module M00432, complete in this genome)
1. 3-Methyl-2-oxobutanoic acid + Acetyl-CoA <=> alpha-Isopropylmalate. alpha-Isopropylmalate + CoA <=> Acetyl-CoA + 3-Methyl-2-oxobutanoic acid + H2O (R01213, EC 2.3.3.13). Catalysed by 2-isopropylmalate synthase: NPRO_19040.
2. alpha-Isopropylmalate => (2R,3S)-3-Isopropylmalate. alpha-Isopropylmalate <=> 2-Isopropylmaleate + H2O (R03968, EC 4.2.1.33). Catalysed by 3-isopropylmalate/(R)-2-methylmalate dehydratase large subunit: NPRO_04260; 3-isopropylmalate/(R)-2-methylmalate dehydratase small subunit: NPRO_16200. Then: (2R,3S)-3-Isopropylmalate <=> 2-Isopropylmaleate + H2O (R04001, EC 4.2.1.33). Catalysed by 3-isopropylmalate/(R)-2-methylmalate dehydratase large subunit: NPRO_04260; 3-isopropylmalate/(R)-2-methylmalate dehydratase small subunit: NPRO_16200.
3. (2R,3S)-3-Isopropylmalate <=> 4-Methyl-2-oxopentanoate. (2R,3S)-3-Isopropylmalate + NAD+ <=> (2S)-2-Isopropyl-3-oxosuccinate + NADH + H+ (R04426, EC 1.1.1.85). Catalysed by 3-isopropylmalate dehydrogenase: NPRO_21580. Then: 4-Methyl-2-oxopentanoate + CO2 <=> (2S)-2-Isopropyl-3-oxosuccinate (R01652). Non-enzymatic.

Fatty acid biosynthesis, initiation (module M00082, complete in this genome)
1. Acetyl-CoA <=> Malonyl-CoA. ATP + Acetyl-CoA + HCO3- <=> ADP + Orthophosphate + Malonyl-CoA (R00742, EC 6.4.1.2). Catalysed by acetyl-CoA carboxylase, biotin carboxylase subunit: NPRO_09500; acetyl-CoA carboxylase carboxyl transferase subunit alpha: NPRO_12590; acetyl-CoA carboxylase carboxyl transferase subunit beta: NPRO_12600; acetyl-CoA carboxylase biotin carboxyl carrier protein: NPRO_00510, NPRO_09520.
2. Malonyl-CoA <=> Malonyl-[acyl-carrier protein]. Malonyl-CoA + Acyl-carrier protein <=> CoA + Malonyl-[acyl-carrier protein] (R01626, EC 2.3.1.39). Catalysed by [acyl-carrier-protein] S-malonyltransferase: NPRO_10140.
3. From the substrate of step 1: Acetyl-CoA <=> Acetyl-[acyl-carrier protein]. Reaction R01624. No gene is listed for this step.
4. Acetyl-[acyl-carrier protein] + Malonyl-[acyl-carrier protein] <=> Acetoacetyl-[acp]. Reaction R04355 (NPRO_09430), as in step 1 of module M00083.
* Alternative to steps 3-4: Acetyl-CoA + Malonyl-[acyl-carrier protein] <=> Acetoacetyl-[acp]. Acetyl-CoA + Malonyl-[acyl-carrier protein] <=> Acetoacetyl-[acp] + CoA + CO2 (R10707, EC 2.3.1.180). Catalysed by 3-oxoacyl-[acyl-carrier-protein] synthase III: NPRO_10120.

dTDP-L-Rha biosynthesis, Glc-1P => dTDP-L-Rha (module M00793, complete in this genome)
1. D-Glucose 1-phosphate <=> dTDP-glucose. dTTP + D-Glucose 1-phosphate <=> Diphosphate + dTDP-glucose (R02328, EC 2.7.7.24). Catalysed by glucose-1-phosphate thymidylyltransferase: NPRO_05660, NPRO_09980.
2. dTDP-glucose <=> dTDP-4-oxo-6-deoxy-D-glucose. dTDP-glucose <=> dTDP-4-oxo-6-deoxy-D-glucose + H2O (R06513, EC 4.2.1.46). Catalysed by dTDP-glucose 4,6-dehydratase: NPRO_04790, NPRO_09970.
3. dTDP-4-oxo-6-deoxy-D-glucose <=> dTDP-4-dehydro-beta-L-rhamnose (R06514, EC 5.1.3.13). Catalysed by dTDP-4-dehydrorhamnose 3,5-epimerase: NPRO_09960.
4. dTDP-4-dehydro-beta-L-rhamnose <=> dTDP-L-rhamnose. dTDP-L-rhamnose + NADP+ <=> dTDP-4-dehydro-beta-L-rhamnose + NADPH + H+ (R02777, EC 1.1.1.133). Catalysed by dTDP-4-dehydrorhamnose reductase: NPRO_16520.

Lipoic acid biosynthesis, plants and bacteria, octanoyl-ACP => dihydrolipoyl-E2/H (module M00881, complete in this genome)
1. Octanoyl-[acp] <=> [Lipoyl-carrier protein E2]-N6-octanoyl-L-lysine. Octanoyl-[acp] + Lipoyl-carrier protein E2 <=> [Lipoyl-carrier protein E2]-N6-octanoyl-L-lysine + Acyl-carrier protein (R12427, EC 2.3.1.181). Catalysed by lipoyl(octanoyl) transferase: NPRO_13320.
2. [Lipoyl-carrier protein E2]-N6-octanoyl-L-lysine <=> Enzyme N6-(dihydrolipoyl)lysine. [Lipoyl-carrier protein E2]-N6-octanoyl-L-lysine + [Fe-S] cluster scaffold protein carrying a [4Fe-4S]2+ cluster + 2 S-Adenosyl-L-methionine + 2 Reduced [2Fe-2S] ferredoxin + 8 H+ <=> Enzyme N6-(dihydrolipoyl)lysine + [Fe-S] cluster scaffold protein + 2 Hydrogen sulfide + 4 Fe2+ + 2 L-Methionine + 2 5'-Deoxyadenosine + 2 Oxidized [2Fe-2S] ferredoxin (R12423, EC 2.8.1.8). Catalysed by lipoyl synthase: NPRO_05840.
3. From the substrate of step 1: Octanoyl-[acp] <=> [Glycine cleavage system H]-N6-octanoyl-L-lysine. Octanoyl-[acp] + Glycine cleavage system H <=> [Glycine cleavage system H]-N6-octanoyl-L-lysine + Acyl-carrier protein (R12428, EC 2.3.1.181). Catalysed by lipoyl(octanoyl) transferase: NPRO_13320; lipoyl(octanoyl) transferase: NPRO_16650.
4. [Glycine cleavage system H]-N6-octanoyl-L-lysine <=> Dihydrolipoylprotein. [Glycine cleavage system H]-N6-octanoyl-L-lysine + [Fe-S] cluster scaffold protein carrying a [4Fe-4S]2+ cluster + 2 S-Adenosyl-L-methionine + 2 Reduced [2Fe-2S] ferredoxin + 8 H+ <=> Dihydrolipoylprotein + [Fe-S] cluster scaffold protein + 2 Hydrogen sulfide + 4 Fe2+ + 2 L-Methionine + 2 5'-Deoxyadenosine + 2 Oxidized [2Fe-2S] ferredoxin (R12424, EC 2.8.1.8). Catalysed by lipoyl synthase: NPRO_05840.

Pyruvate oxidation, pyruvate => acetyl-CoA (module M00307, complete in this genome)
1. Pyruvate + Thiamin diphosphate => 2-(alpha-Hydroxyethyl)thiamine diphosphate. Pyruvate + Thiamin diphosphate <=> 2-(alpha-Hydroxyethyl)thiamine diphosphate + CO2 (R00014, EC 1.2.4.1). Catalysed by pyruvate dehydrogenase E1 component subunit alpha: NPRO_13460; pyruvate dehydrogenase E1 component subunit beta: NPRO_13450.
2. 2-(alpha-Hydroxyethyl)thiamine diphosphate + Enzyme N6-(lipoyl)lysine <=> [Dihydrolipoyllysine-residue acetyltransferase] S-acetyldihydrolipoyllysine + Thiamin diphosphate (R03270, EC 1.2.4.1). Catalysed by pyruvate dehydrogenase E1 component subunit alpha: NPRO_13460; pyruvate dehydrogenase E1 component subunit beta: NPRO_13450.
3. [Dihydrolipoyllysine-residue acetyltransferase] S-acetyldihydrolipoyllysine => Acetyl-CoA + Enzyme N6-(dihydrolipoyl)lysine. Acetyl-CoA + Enzyme N6-(dihydrolipoyl)lysine <=> CoA + [Dihydrolipoyllysine-residue acetyltransferase] S-acetyldihydrolipoyllysine (R02569, EC 2.3.1.12). Catalysed by pyruvate dehydrogenase E2 component (dihydrolipoyllysine-residue acetyltransferase): NPRO_21250, NPRO_22780.
* Alternative to steps 1-3: Pyruvate <=> Acetyl-CoA. Pyruvate + CoA + NAD+ <=> Acetyl-CoA + CO2 + NADH + H+ (R00209, EC 1.2.1.104). Catalysed by pyruvate dehydrogenase E1 component subunit alpha: NPRO_13460; pyruvate dehydrogenase E1 component subunit beta: NPRO_13450; dihydrolipoyl dehydrogenase: NPRO_03600; pyruvate dehydrogenase E2 component (dihydrolipoyllysine-residue acetyltransferase): NPRO_21250, NPRO_22780. Alternatively: 2 Reduced ferredoxin + Acetyl-CoA + CO2 + 2 H+ <=> 2 Oxidized ferredoxin + Pyruvate + CoA (R01196, EC 1.2.7.11). Catalysed by 2-oxoglutarate/2-oxoacid ferredoxin oxidoreductase subunit alpha: NPRO_12970; 2-oxoglutarate/2-oxoacid ferredoxin oxidoreductase subunit beta: NPRO_12960.
4. Enzyme N6-(dihydrolipoyl)lysine <=> Enzyme N6-(lipoyl)lysine. Enzyme N6-(dihydrolipoyl)lysine + NAD+ <=> Enzyme N6-(lipoyl)lysine + NADH + H+ (R07618, EC 1.8.1.4). Catalysed by dihydrolipoyl dehydrogenase: NPRO_03600.

GDP-Man biosynthesis, Fru-6P => GDP-Man (module M01000, complete in this genome)
1. D-Fructose 6-phosphate <=> D-Mannose 6-phosphate. D-Mannose 6-phosphate <=> D-Fructose 6-phosphate (R00772, EC 5.3.1.8). Catalysed by glucose/mannose-6-phosphate isomerase: NPRO_25480.
2. D-Mannose 6-phosphate <=> D-Mannose 1-phosphate (R01818, EC 5.4.2.8). Catalysed by phosphomannomutase: NPRO_14750; mannose-1-phosphate guanylyltransferase / phosphomannomutase: NPRO_03240.
3. D-Mannose 1-phosphate <=> GDP-mannose. GTP + D-Mannose 1-phosphate <=> Diphosphate + GDP-mannose (R00885, EC 2.7.7.13). Catalysed by mannose-1-phosphate guanylyltransferase: NPRO_09930; mannose-1-phosphate guanylyltransferase / phosphomannomutase: NPRO_03240.

UDP-Gal biosynthesis, Gal => UDP-Gal (module M00554, complete in this genome)
1. alpha-D-Galactose <=> alpha-D-Galactose 1-phosphate. ATP + alpha-D-Galactose <=> ADP + alpha-D-Galactose 1-phosphate (R01092, EC 2.7.1.6). Catalysed by galactokinase: NPRO_07590, NPRO_23910.
2. alpha-D-Galactose 1-phosphate <=> UDP-alpha-D-galactose. UDP-glucose + alpha-D-Galactose 1-phosphate <=> D-Glucose 1-phosphate + UDP-alpha-D-galactose (R00955, EC 2.7.7.12). Catalysed by UDPglucose--hexose-1-phosphate uridylyltransferase: NPRO_04300.

UDP-ManNAcA biosynthesis, UDP-GlcNAc => UDP-ManNAcA (module M01014, complete in this genome)
1. UDP-N-acetyl-alpha-D-glucosamine <=> UDP-N-acetyl-D-mannosamine (R00420, EC 5.1.3.14). Catalysed by UDP-N-acetylglucosamine 2-epimerase (non-hydrolysing): NPRO_01490.
2. UDP-N-acetyl-D-mannosamine <=> UDP-N-acetyl-D-mannosaminouronate. UDP-N-acetyl-D-mannosamine + 2 NAD+ + H2O <=> UDP-N-acetyl-D-mannosaminouronate + 2 NADH + 2 H+ (R03317, EC 1.1.1.336). Catalysed by UDP-N-acetyl-D-mannosaminuronic acid dehydrogenase: NPRO_08880, NPRO_20290.

Citrate cycle (TCA cycle, Krebs cycle) (module M00009, partly present)
1. Acetyl-CoA + Oxaloacetate <=> Citrate. Reaction R00351 (NPRO_11280), as in step 1 of module M00010.
2. Citrate <=> Isocitrate. Reaction R01325 (NPRO_08980), as in step 2 of module M00010. Then: Reaction R01900 (NPRO_08980), as in step 2 of module M00010. Alternatively: Reaction R01324 (NPRO_08980), as in step 2 of module M00010.
3. Isocitrate <=> 2-Oxoglutarate. Reaction R01899 (NPRO_25250), as in step 3 of module M00010. Then: Reaction R00268 (NPRO_25250), as in step 3 of module M00010. Alternatively: Reaction R00267 (NPRO_25250), as in step 3 of module M00010. Alternatively: Reaction R00709 (NPRO_18070), as in step 3 of module M00010.
4. 2-Oxoglutarate + Enzyme N6-(lipoyl)lysine => [Dihydrolipoyllysine-residue succinyltransferase] S-succinyldihydrolipoyllysine. Reaction R00621 then R03316 or R01700. No gene is listed for this step.
5. [Dihydrolipoyllysine-residue succinyltransferase] S-succinyldihydrolipoyllysine => Succinyl-CoA + Enzyme N6-(dihydrolipoyl)lysine. Reaction R02570. No gene is listed for this step.
6. Enzyme N6-(dihydrolipoyl)lysine <=> Enzyme N6-(lipoyl)lysine. Reaction R07618 (NPRO_03600), as in step 4 of module M00307.
* Alternative to steps 4-5: 2-Oxoglutarate <=> Succinyl-CoA. 2 Reduced ferredoxin + Succinyl-CoA + CO2 + 2 H+ <=> 2 Oxidized ferredoxin + 2-Oxoglutarate + CoA (R01197, EC 1.2.7.11, 1.2.7.3). Catalysed by 2-oxoglutarate/2-oxoacid ferredoxin oxidoreductase subunit alpha: NPRO_12970; 2-oxoglutarate/2-oxoacid ferredoxin oxidoreductase subunit beta: NPRO_12960.
7. Succinyl-CoA <=> Succinate. ATP + Succinate + CoA <=> ADP + Orthophosphate + Succinyl-CoA (R00405, EC 6.2.1.5). Catalysed by succinyl-CoA synthetase alpha subunit: NPRO_16690; succinyl-CoA synthetase beta subunit: NPRO_23400.
8. Succinate <=> Fumarate. Quinone + Succinate <=> Hydroquinone + Fumarate (R02164, EC 1.3.5.1). Catalysed by succinate dehydrogenase flavoprotein subunit: NPRO_03370, NPRO_14450; succinate dehydrogenase iron-sulfur subunit: NPRO_08330, NPRO_18970; succinate dehydrogenase cytochrome b subunit: NPRO_04770.
9. Fumarate <=> (S)-Malate. Reaction R01082. No gene is listed for this step.
10. (S)-Malate <=> Oxaloacetate. Reaction R00342 or R00361. No gene is listed for this step.

Tetrahydrofolate biosynthesis, GTP => THF (module M00126, partly present)
1. GTP <=> Formamidopyrimidine nucleoside triphosphate. Reaction R00428 (NPRO_14480), as in step 1 of module M00988.
2. Formamidopyrimidine nucleoside triphosphate <=> 2,5-Diaminopyrimidine nucleoside triphosphate. Reaction R05046 (NPRO_14480), as in step 2 of module M00988.
3. 2,5-Diaminopyrimidine nucleoside triphosphate <=> 2,5-Diamino-6-(5'-triphosphoryl-3',4'-trihydroxy-2'-oxopentyl)-amino-4-oxopyrimidine. Reaction R05048 (NPRO_14480), as in step 3 of module M00988.
4. 2,5-Diamino-6-(5'-triphosphoryl-3',4'-trihydroxy-2'-oxopentyl)-amino-4-oxopyrimidine <=> 7,8-Dihydroneopterin 3'-triphosphate. Reaction R04639 (NPRO_14480), as in step 4 of module M00988.
5. 7,8-Dihydroneopterin 3'-triphosphate <=> Dihydroneopterin phosphate. Reaction R04638. No gene is listed for this step.
6. Dihydroneopterin phosphate <=> 7,8-Dihydroneopterin. Reaction R04621. No gene is listed for this step.
* Alternative to steps 5-6: 7,8-Dihydroneopterin 3'-triphosphate <=> 7,8-Dihydroneopterin. 7,8-Dihydroneopterin 3'-triphosphate + 3 H2O <=> 7,8-Dihydroneopterin + 3 Orthophosphate (R04620, EC 3.1.3.1). Catalysed by alkaline phosphatase: NPRO_20710.
7. 7,8-Dihydroneopterin <=> 6-(Hydroxymethyl)-7,8-dihydropterin. 7,8-Dihydroneopterin <=> Glycolaldehyde + 6-(Hydroxymethyl)-7,8-dihydropterin (R03504, EC 4.1.2.25). Catalysed by 7,8-dihydroneopterin aldolase/epimerase/oxygenase: NPRO_24160.
8. 6-(Hydroxymethyl)-7,8-dihydropterin <=> 6-Hydroxymethyl-7,8-dihydropterin diphosphate. ATP + 6-(Hydroxymethyl)-7,8-dihydropterin <=> AMP + 6-Hydroxymethyl-7,8-dihydropterin diphosphate (R03503, EC 2.7.6.3). Catalysed by 2-amino-4-hydroxy-6-hydroxymethyldihydropteridine diphosphokinase: NPRO_05530.
9. From the product of step 7: 6-(Hydroxymethyl)-7,8-dihydropterin <=> Dihydropteroate. 6-(Hydroxymethyl)-7,8-dihydropterin + 4-Aminobenzoate <=> Dihydropteroate + H2O (R03066, EC 2.5.1.15). Catalysed by dihydropteroate synthase: NPRO_11390.
10. From the product of step 8: 6-Hydroxymethyl-7,8-dihydropterin diphosphate <=> Dihydropteroate. 6-Hydroxymethyl-7,8-dihydropterin diphosphate + 4-Aminobenzoate <=> Diphosphate + Dihydropteroate (R03067, EC 2.5.1.15). Catalysed by dihydropteroate synthase: NPRO_11390.
11. Dihydropteroate <=> Dihydrofolate. ATP + Dihydropteroate + L-Glutamate <=> ADP + Orthophosphate + Dihydrofolate (R02237, EC 6.3.2.12, 6.3.2.17). Catalysed by dihydrofolate synthase / folylpolyglutamate synthase: NPRO_17200.
12. Dihydrofolate <=> Tetrahydrofolate. Reaction R00936 or R00939. No gene is listed for this step.

Lysine biosynthesis, succinyl-DAP pathway, aspartate => lysine (module M00016, partly present)
1. L-Aspartate <=> 4-Phospho-L-aspartate. Reaction R00480 (NPRO_11400), as in step 1 of module M00527.
2. 4-Phospho-L-aspartate <=> L-Aspartate 4-semialdehyde. Reaction R02291 (NPRO_18730), as in step 2 of module M00527.
3. L-Aspartate 4-semialdehyde <=> (2S,4S)-4-Hydroxy-2,3,4,5-tetrahydrodipicolinate. Reaction R10147 (NPRO_03680, NPRO_19130), as in step 3 of module M00527.
4. (2S,4S)-4-Hydroxy-2,3,4,5-tetrahydrodipicolinate <=> 2,3,4,5-Tetrahydrodipicolinate. Reaction R04198 (NPRO_06730), as in step 4 of module M00527. Alternatively: Reaction R04199 (NPRO_06730), as in step 4 of module M00527.
5. 2,3,4,5-Tetrahydrodipicolinate <=> N-Succinyl-2-L-amino-6-oxoheptanedioate. Reaction R04365. No gene is listed for this step.
6. N-Succinyl-2-L-amino-6-oxoheptanedioate <=> N-Succinyl-LL-2,6-diaminoheptanedioate. N-Succinyl-LL-2,6-diaminoheptanedioate + 2-Oxoglutarate <=> N-Succinyl-2-L-amino-6-oxoheptanedioate + L-Glutamate (R04475, EC 2.6.1.17). Catalysed by acetylornithine/N-succinyldiaminopimelate aminotransferase: NPRO_05630.
7. N-Succinyl-LL-2,6-diaminoheptanedioate <=> LL-2,6-Diaminoheptanedioate. N-Succinyl-LL-2,6-diaminoheptanedioate + H2O <=> Succinate + LL-2,6-Diaminoheptanedioate (R02734, EC 3.5.1.18). Catalysed by succinyl-diaminopimelate desuccinylase: NPRO_23900.
8. LL-2,6-Diaminoheptanedioate <=> meso-2,6-Diaminoheptanedioate. Reaction R02735 (NPRO_15130), as in step 6 of module M00527.
9. meso-2,6-Diaminoheptanedioate <=> L-Lysine. Reaction R00451 (NPRO_00400), as in step 7 of module M00527.

Deoxyribonucleotide biosynthesis, ADP/GDP/CDP/UDP => dATP/dGTP/dCTP/dUTP (module M00053, partly present)
1. ADP <=> dADP. dADP + Thioredoxin disulfide + H2O <=> Thioredoxin + ADP (R02017, EC 1.17.4.1). Catalysed by ribonucleoside-diphosphate reductase alpha chain: NPRO_01540.
2. dADP <=> dATP. ATP + dADP <=> ADP + dATP (R01137, EC 2.7.4.6). Catalysed by nucleoside-diphosphate kinase: NPRO_08800.
3. New starting compound: GDP <=> dGDP. dGDP + Thioredoxin disulfide + H2O <=> GDP + Thioredoxin (R02019, EC 1.17.4.1). Catalysed by ribonucleoside-diphosphate reductase alpha chain: NPRO_01540.
4. dGDP <=> dGTP. ATP + dGDP <=> ADP + dGTP (R01857, EC 2.7.4.6). Catalysed by nucleoside-diphosphate kinase: NPRO_08800.
5. New starting compound: CDP <=> dCDP. dCDP + Thioredoxin disulfide + H2O <=> Thioredoxin + CDP (R02024, EC 1.17.4.1). Catalysed by ribonucleoside-diphosphate reductase alpha chain: NPRO_01540.
6. dCDP <=> dCTP. ATP + dCDP <=> ADP + dCTP (R02326, EC 2.7.4.6). Catalysed by nucleoside-diphosphate kinase: NPRO_08800.
7. New starting compound: UDP <=> dUDP. dUDP + Thioredoxin disulfide + H2O <=> Thioredoxin + UDP (R02018, EC 1.17.4.1). Catalysed by ribonucleoside-diphosphate reductase alpha chain: NPRO_01540.
8. dUDP <=> dUTP. ATP + dUDP <=> ADP + dUTP (R02331, EC 2.7.4.6). Catalysed by nucleoside-diphosphate kinase: NPRO_08800.

KDO2-lipid A biosynthesis, Raetz pathway, LpxL-LpxM type (module M00060, partly present)
1. UDP-N-acetyl-alpha-D-glucosamine <=> UDP-3-O-(3-hydroxytetradecanoyl)-N-acetylglucosamine. (3R)-3-Hydroxytetradecanoyl-[acyl-carrier protein] + UDP-N-acetyl-alpha-D-glucosamine <=> Acyl-carrier protein + UDP-3-O-(3-hydroxytetradecanoyl)-N-acetylglucosamine (R04567, EC 2.3.1.129). Catalysed by UDP-N-acetylglucosamine acyltransferase: NPRO_12320.
2. UDP-3-O-(3-hydroxytetradecanoyl)-N-acetylglucosamine <=> UDP-3-O-(3-hydroxytetradecanoyl)-D-glucosamine. UDP-3-O-(3-hydroxytetradecanoyl)-N-acetylglucosamine + H2O <=> UDP-3-O-(3-hydroxytetradecanoyl)-D-glucosamine + Acetate (R04587, EC 3.5.1.108). Catalysed by UDP-3-O-[3-hydroxymyristoyl] N-acetylglucosamine deacetylase: NPRO_05780.
3. UDP-3-O-(3-hydroxytetradecanoyl)-D-glucosamine <=> UDP-2,3-bis(3-hydroxytetradecanoyl)glucosamine. UDP-3-O-(3-hydroxytetradecanoyl)-D-glucosamine + (3R)-3-Hydroxytetradecanoyl-[acyl-carrier protein] <=> UDP-2,3-bis(3-hydroxytetradecanoyl)glucosamine + Acyl-carrier protein (R04550, EC 2.3.1.191). Catalysed by UDP-3-O-[3-hydroxymyristoyl] glucosamine N-acyltransferase: NPRO_05790.
4. UDP-2,3-bis(3-hydroxytetradecanoyl)glucosamine <=> Lipid X. Reaction R04549. No gene is listed for this step.
5. UDP-2,3-bis(3-hydroxytetradecanoyl)glucosamine + Lipid X <=> Lipid A disaccharide. UDP-2,3-bis(3-hydroxytetradecanoyl)glucosamine + Lipid X <=> UDP + Lipid A disaccharide (R04606, EC 2.4.1.182). Catalysed by lipid-A-disaccharide synthase: NPRO_12330.
6. Lipid A disaccharide <=> 2,3,2'3'-Tetrakis(3-hydroxytetradecanoyl)-D-glucosaminyl-1,6-beta-D-glucosamine 1,4'-bisphosphate. ATP + Lipid A disaccharide <=> ADP + 2,3,2'3'-Tetrakis(3-hydroxytetradecanoyl)-D-glucosaminyl-1,6-beta-D-glucosamine 1,4'-bisphosphate (R04657, EC 2.7.1.130). Catalysed by tetraacyldisaccharide 4'-kinase: NPRO_08600.
7. 2,3,2'3'-Tetrakis(3-hydroxytetradecanoyl)-D-glucosaminyl-1,6-beta-D-glucosamine 1,4'-bisphosphate <=> 3-Deoxy-D-manno-octulosonyl-lipid IV(A). 2,3,2'3'-Tetrakis(3-hydroxytetradecanoyl)-D-glucosaminyl-1,6-beta-D-glucosamine 1,4'-bisphosphate + CMP-3-deoxy-D-manno-octulosonate <=> 3-Deoxy-D-manno-octulosonyl-lipid IV(A) + CMP (R04658, EC 2.4.99.12). Catalysed by 3-deoxy-D-manno-octulosonic-acid transferase: NPRO_25000, NPRO_25550.
8. 3-Deoxy-D-manno-octulosonyl-lipid IV(A) <=> KDO2-lipid IVA. 3-Deoxy-D-manno-octulosonyl-lipid IV(A) + CMP-3-deoxy-D-manno-octulosonate <=> KDO2-lipid IVA + CMP (R05074, EC 2.4.99.13). Catalysed by 3-deoxy-D-manno-octulosonic-acid transferase: NPRO_25000, NPRO_25550.
9. KDO2-lipid IVA <=> Lauroyl-KDO2-lipid IV(A). Dodecanoyl-[acyl-carrier protein] + KDO2-lipid IVA <=> Lauroyl-KDO2-lipid IV(A) + Acyl-carrier protein (R05146, EC 2.3.1.241). Catalysed by Kdo2-lipid IVA lauroyltransferase/acyltransferase: NPRO_08590.
10. Lauroyl-KDO2-lipid IV(A) <=> KDO2-lipid A. Reaction R05075. No gene is listed for this step.

C5 isoprenoid biosynthesis, non-mevalonate pathway (module M00096, partly present)
1. D-Glyceraldehyde 3-phosphate + Pyruvate <=> 1-Deoxy-D-xylulose 5-phosphate. Pyruvate + D-Glyceraldehyde 3-phosphate <=> 1-Deoxy-D-xylulose 5-phosphate + CO2 (R05636, EC 2.2.1.7). Catalysed by 1-deoxy-D-xylulose-5-phosphate synthase: NPRO_04990.
2. 1-Deoxy-D-xylulose 5-phosphate <=> 2-C-Methyl-D-erythritol 4-phosphate. 2-C-Methyl-D-erythritol 4-phosphate + NADP+ <=> 1-Deoxy-D-xylulose 5-phosphate + NADPH + H+ (R05688, EC 1.1.1.267). Catalysed by 1-deoxy-D-xylulose-5-phosphate reductoisomerase: NPRO_00390.
3. 2-C-Methyl-D-erythritol 4-phosphate <=> 4-(Cytidine 5'-diphospho)-2-C-methyl-D-erythritol. 2-C-Methyl-D-erythritol 4-phosphate + CTP <=> 4-(Cytidine 5'-diphospho)-2-C-methyl-D-erythritol + Diphosphate (R05633, EC 2.7.7.60). Catalysed by 2-C-methyl-D-erythritol 4-phosphate cytidylyltransferase / 2-C-methyl-D-erythritol 2,4-cyclodiphosphate synthase: NPRO_23970.
4. 4-(Cytidine 5'-diphospho)-2-C-methyl-D-erythritol <=> 2-Phospho-4-(cytidine 5'-diphospho)-2-C-methyl-D-erythritol. 4-(Cytidine 5'-diphospho)-2-C-methyl-D-erythritol + ATP <=> 2-Phospho-4-(cytidine 5'-diphospho)-2-C-methyl-D-erythritol + ADP (R05634, EC 2.7.1.148). Catalysed by 4-diphosphocytidyl-2-C-methyl-D-erythritol kinase: NPRO_11070.
5. 2-Phospho-4-(cytidine 5'-diphospho)-2-C-methyl-D-erythritol <=> 2-C-Methyl-D-erythritol 2,4-cyclodiphosphate. 2-Phospho-4-(cytidine 5'-diphospho)-2-C-methyl-D-erythritol <=> 2-C-Methyl-D-erythritol 2,4-cyclodiphosphate + CMP (R05637, EC 4.6.1.12). Catalysed by 2-C-methyl-D-erythritol 4-phosphate cytidylyltransferase / 2-C-methyl-D-erythritol 2,4-cyclodiphosphate synthase: NPRO_23970.
6. 2-C-Methyl-D-erythritol 2,4-cyclodiphosphate <=> 1-Hydroxy-2-methyl-2-butenyl 4-diphosphate. 2-C-Methyl-D-erythritol 2,4-cyclodiphosphate + 2 Reduced ferredoxin <=> 1-Hydroxy-2-methyl-2-butenyl 4-diphosphate + H2O + 2 Oxidized ferredoxin (R08689, EC 1.17.7.1). Catalysed by (E)-4-hydroxy-3-methylbut-2-enyl-diphosphate synthase: NPRO_16150. Alternatively: 1-Hydroxy-2-methyl-2-butenyl 4-diphosphate + H2O + Oxidized flavodoxin <=> 2-C-Methyl-D-erythritol 2,4-cyclodiphosphate + Reduced flavodoxin (R10859, EC 1.17.7.3). Catalysed by (E)-4-hydroxy-3-methylbut-2-enyl-diphosphate synthase: NPRO_16150.
7. 1-Hydroxy-2-methyl-2-butenyl 4-diphosphate <=> Isopentenyl diphosphate. 1-Hydroxy-2-methyl-2-butenyl 4-diphosphate + 2 Reduced ferredoxin + 2 H+ <=> Isopentenyl diphosphate + 2 Oxidized ferredoxin + H2O (R05884, EC 1.17.7.4). Catalysed by 4-hydroxy-3-methylbut-2-en-1-yl diphosphate reductase: NPRO_20080.
8. Isopentenyl diphosphate <=> Dimethylallyl diphosphate. Reaction R01123. No gene is listed for this step.

Pimeloyl-ACP biosynthesis, BioC-BioH pathway, malonyl-ACP => pimeloyl-ACP (module M00572, partly present)
1. Malonyl-[acyl-carrier protein] <=> Malonyl-[acp] methyl ester. Reaction R09543. No gene is listed for this step.
2. Malonyl-[acp] methyl ester <=> 3-Ketoglutaryl-[acp] methyl ester. Malonyl-[acp] methyl ester + Malonyl-[acyl-carrier protein] <=> 3-Ketoglutaryl-[acp] methyl ester + CO2 + Acyl-carrier protein (R10115, EC 2.3.1.179). Catalysed by 3-oxoacyl-[acyl-carrier-protein] synthase II: NPRO_09430.
3. 3-Ketoglutaryl-[acp] methyl ester <=> 3-Hydroxyglutaryl-[acp] methyl ester. 3-Ketoglutaryl-[acp] methyl ester + NADPH + H+ <=> 3-Hydroxyglutaryl-[acp] methyl ester + NADP+ (R10116, EC 1.1.1.100). Catalysed by 3-oxoacyl-[acyl-carrier protein] reductase: NPRO_10150, NPRO_11250, NPRO_15890.
4. 3-Hydroxyglutaryl-[acp] methyl ester <=> Enoylglutaryl-[acp] methyl ester. 3-Hydroxyglutaryl-[acp] methyl ester <=> Enoylglutaryl-[acp] methyl ester + H2O (R10117, EC 4.2.1.59). Catalysed by 3-hydroxyacyl-[acyl-carrier-protein] dehydratase: NPRO_12310.
5. Enoylglutaryl-[acp] methyl ester <=> Glutaryl-[acp] methyl ester. Enoylglutaryl-[acp] methyl ester + NADPH + H+ <=> Glutaryl-[acp] methyl ester + NADP+ (R10118, EC 1.3.1.10). Catalysed by enoyl-[acyl-carrier protein] reductase I: NPRO_03690.
6. Glutaryl-[acp] methyl ester <=> 3-Ketopimeloyl-[acp] methyl ester. Glutaryl-[acp] methyl ester + Malonyl-[acyl-carrier protein] <=> 3-Ketopimeloyl-[acp] methyl ester + CO2 + Acyl-carrier protein (R10119, EC 2.3.1.179). Catalysed by 3-oxoacyl-[acyl-carrier-protein] synthase II: NPRO_09430.
7. 3-Ketopimeloyl-[acp] methyl ester <=> 3-Hydroxypimeloyl-[acp] methyl ester. 3-Ketopimeloyl-[acp] methyl ester + NADPH + H+ <=> 3-Hydroxypimeloyl-[acp] methyl ester + NADP+ (R10120, EC 1.1.1.100). Catalysed by 3-oxoacyl-[acyl-carrier protein] reductase: NPRO_10150, NPRO_11250, NPRO_15890.
8. 3-Hydroxypimeloyl-[acp] methyl ester <=> Enoylpimeloyl-[acp] methyl ester. 3-Hydroxypimeloyl-[acp] methyl ester <=> Enoylpimeloyl-[acp] methyl ester + H2O (R10121, EC 4.2.1.59). Catalysed by 3-hydroxyacyl-[acyl-carrier-protein] dehydratase: NPRO_12310.
9. Enoylpimeloyl-[acp] methyl ester <=> Pimeloyl-[acyl-carrier protein] methyl ester. Enoylpimeloyl-[acp] methyl ester + NADPH + H+ <=> Pimeloyl-[acyl-carrier protein] methyl ester + NADP+ (R10122, EC 1.3.1.10). Catalysed by enoyl-[acyl-carrier protein] reductase I: NPRO_03690.
10. Pimeloyl-[acyl-carrier protein] methyl ester <=> Pimeloyl-[acyl-carrier protein]. Reaction R09725. No gene is listed for this step.

Valine/isoleucine biosynthesis, pyruvate => valine / 2-oxobutanoate => isoleucine (module M00019, partly present)
1. Pyruvate <=> (S)-2-Acetolactate. Reaction R00226. No gene is listed for this step.
2. (S)-2-Acetolactate <=> 3-Hydroxy-3-methyl-2-oxobutanoic acid (R05071, EC 1.1.1.86). Catalysed by ketol-acid reductoisomerase: NPRO_21550.
3. 3-Hydroxy-3-methyl-2-oxobutanoic acid => (R)-2,3-Dihydroxy-3-methylbutanoate. (R)-2,3-Dihydroxy-3-methylbutanoate + NADP+ <=> 3-Hydroxy-3-methyl-2-oxobutanoic acid + NADPH + H+ (R04440, EC 1.1.1.86). Catalysed by ketol-acid reductoisomerase: NPRO_21550.
* Alternative to steps 2-3: (S)-2-Acetolactate => (R)-2,3-Dihydroxy-3-methylbutanoate. (R)-2,3-Dihydroxy-3-methylbutanoate + NADP+ <=> (S)-2-Acetolactate + NADPH + H+ (R04439, EC 1.1.1.86). Catalysed by ketol-acid reductoisomerase: NPRO_21550.
4. (R)-2,3-Dihydroxy-3-methylbutanoate <=> 3-Methyl-2-oxobutanoic acid. Reaction R04441. No gene is listed for this step.
5. 3-Methyl-2-oxobutanoic acid <=> L-Valine. L-Valine + 2-Oxoglutarate <=> 3-Methyl-2-oxobutanoic acid + L-Glutamate (R01214, EC 2.6.1.42). Catalysed by branched-chain amino acid aminotransferase: NPRO_21460.
6. New starting compound: 2-Oxobutanoate <=> (S)-2-Aceto-2-hydroxybutanoate. Reaction R08648. No gene is listed for this step.
7. (S)-2-Aceto-2-hydroxybutanoate <=> (R)-3-Hydroxy-3-methyl-2-oxopentanoate (R05069, EC 1.1.1.86). Catalysed by ketol-acid reductoisomerase: NPRO_21550.
8. (R)-3-Hydroxy-3-methyl-2-oxopentanoate => (R)-2,3-Dihydroxy-3-methylpentanoate. (R)-2,3-Dihydroxy-3-methylpentanoate + NADP+ <=> (R)-3-Hydroxy-3-methyl-2-oxopentanoate + NADPH + H+ (R05068, EC 1.1.1.86). Catalysed by ketol-acid reductoisomerase: NPRO_21550.
9. (R)-2,3-Dihydroxy-3-methylpentanoate <=> (S)-3-Methyl-2-oxopentanoic acid. Reaction R05070. No gene is listed for this step.
10. (S)-3-Methyl-2-oxopentanoic acid <=> L-Isoleucine. L-Isoleucine + 2-Oxoglutarate <=> (S)-3-Methyl-2-oxopentanoic acid + L-Glutamate (R02199, EC 2.6.1.42). Catalysed by branched-chain amino acid aminotransferase: NPRO_21460.

Leucine degradation, leucine => acetoacetate + acetyl-CoA (module M00036, partly present)
1. L-Leucine <=> 4-Methyl-2-oxopentanoate. L-Leucine + 2-Oxoglutarate <=> 4-Methyl-2-oxopentanoate + L-Glutamate (R01090, EC 2.6.1.42). Catalysed by branched-chain amino acid aminotransferase: NPRO_21460.
2. 4-Methyl-2-oxopentanoate + Enzyme N6-(lipoyl)lysine => [Dihydrolipoyllysine-residue (2-methylpropanoyl)transferase] S-(3-methylbutanoyl)dihydrolipoyllysine. 4-Methyl-2-oxopentanoate + Thiamin diphosphate <=> 3-Methyl-1-hydroxybutyl-ThPP + CO2 (R07601, EC 1.2.4.4). Catalysed by 2-oxoisovalerate dehydrogenase E1 component subunit alpha: NPRO_13400; 2-oxoisovalerate dehydrogenase E1 component: NPRO_05020. Then: 3-Methyl-1-hydroxybutyl-ThPP + Enzyme N6-(lipoyl)lysine <=> [Dihydrolipoyllysine-residue (2-methylpropanoyl)transferase] S-(3-methylbutanoyl)dihydrolipoyllysine + Thiamin diphosphate (R07602, EC 1.2.4.4). Catalysed by 2-oxoisovalerate dehydrogenase E1 component subunit alpha: NPRO_13400; 2-oxoisovalerate dehydrogenase E1 component: NPRO_05020.
3. [Dihydrolipoyllysine-residue (2-methylpropanoyl)transferase] S-(3-methylbutanoyl)dihydrolipoyllysine <=> 3-Methylbutanoyl-CoA + Enzyme N6-(dihydrolipoyl)lysine. Reaction R04097. No gene is listed for this step.
4. Enzyme N6-(dihydrolipoyl)lysine <=> Enzyme N6-(lipoyl)lysine. Reaction R07618 (NPRO_03600), as in step 4 of module M00307.
5. From the product of step 3: 3-Methylbutanoyl-CoA <=> 3-Methylcrotonyl-CoA. Reaction R04095. No gene is listed for this step.
6. 3-Methylcrotonyl-CoA <=> 3-Methylglutaconyl-CoA. ATP + 3-Methylcrotonyl-CoA + HCO3- <=> ADP + Orthophosphate + 3-Methylglutaconyl-CoA (R04138, EC 6.4.1.4). Catalysed by 3-methylcrotonyl-CoA carboxylase beta subunit: NPRO_22500.
7. 3-Methylglutaconyl-CoA <=> (S)-3-Hydroxy-3-methylglutaryl-CoA. (S)-3-Hydroxy-3-methylglutaryl-CoA <=> 3-Methylglutaconyl-CoA + H2O (R02085, EC 4.2.1.18). Catalysed by methylglutaconyl-CoA hydratase: NPRO_00550.
8. (S)-3-Hydroxy-3-methylglutaryl-CoA <=> Acetoacetate. (S)-3-Hydroxy-3-methylglutaryl-CoA <=> Acetyl-CoA + Acetoacetate (R01360, EC 4.1.3.4). Catalysed by hydroxymethylglutaryl-CoA lyase: NPRO_02980.
